A KEGG organism pathway
Organism: Alteromonas sp. Mac1 (Prokaryotes > Bacteria > other Gammaproteobacteria > Alteromonas)
The steps and any description are KEGG's general ones. This genome's genes are matched to them by orthology.

[Genes]
lacZ (AV939_01505): beta-D-galactosidase [K01190; EC 3.2.1.23]

Name of this pathway: Other glycan degradation - Alteromonas sp. Mac1
KEGG pathway ale00511
Class: Metabolism > Glycan biosynthesis and metabolism
